One subsystem of S52_minglc_871_04-11-2021 (andreas-wagner-uzh/community-assembly-2022), a genome-scale metabolic model of an organism or community that the file does not name: 6 reactions.
The model file names no subsystems; reactions are grouped by the subsystem or pathway that their identifiers have in BiGG, VMH, KEGG or MetaCyc, so a group may be only a fragment of its pathway.

1. Sedoheptulose-7-phosphate:D-glyceraldehyde-3-phosphate
   Glyceraldehyde3-phosphate + s7p -> ribose-5-phosphate + D-Xylulose5-phosphate  (cytosol)

2. D-Fructose 6-phosphate:D-glyceraldehyde-3-phosphate glycolaldehyde transferase
   Glyceraldehyde3-phosphate + 6-O-phosphonato-beta-D-fructofuranose <-> D-Xylulose5-phosphate + D-Erythrose4-phosphate  (cytosol)

3. Sedoheptulose-7-phosphate:D-glyceraldehyde-3-phosphate
   Glyceraldehyde3-phosphate + s7p <-> D-fructose-6-phosphate + D-Erythrose4-phosphate  (cytosol)

4. D-Glucono-1,5-lactone lactonohydrolase
   H2O + Gluconolactone -> glcn  (cytosol)

5. D-gluconate hydro-lyase
   glcn -> H2O + 2ddglcn  (cytosol)

6. 2-dehydro-3-deoxy-D-gluconate D-glyceraldehyde-lyase (pyruvate-forming)
   2ddglcn <-> Pyruvate + glyald  (cytosol)

Subsystem: Pentose phosphate pathway